One subsystem of 1307442.5 (emmamglass/PATHGENN), a genome-scale metabolic model of Fusobacterium hwasookii ChDC F174: 4 reactions and 2 genes.
The model file names no subsystems; reactions are grouped by the subsystem or pathway that their identifiers have in BiGG, VMH, KEGG or MetaCyc, so a group may be only a fragment of its pathway.
Gene identifiers with a prefix, such as rer:RER_54220, appear to be sequence matches in KEGG and can belong to other species.

1. 4-Methylmuconolactone lyase (decyclizing), EC 5.5.1.1, 5.5.1.7
   4-Methylmuconolactone -> H+ + 3-Methyl-cis,cis-muconate  (cytosol)
   Genes: rer:RER_54220

2. muconate cycloisomerase, EC 5.5.1.1
   3-Methyl-cis,cis-muconate + H+ <-> 3-Methylmuconolactone  (cytosol)
   Genes: rer:RER_54220

3. Dienelactone Hydrolase, EC 3.1.1.45
   2-Chloro-5-methyl-cis-dienelactone + H2O <-> 2-Chloro-5-methylmaleylacetate + H+  (cytosol)
   Genes: llu:AKJ09_01258

4. Dienelactone Hydrolase, EC 3.1.1.45
   3-Chloro-2-methylmaleylacetate + H+ -> 3-Chloro-2-methyldienelactone + H2O  (cytosol)
   Genes: llu:AKJ09_01258

Genes: rer:RER_54220, llu:AKJ09_01258

Subsystem: Toluene degradation